One subsystem of KBase model GCF_001922025.1, a genome-scale metabolic model of Lentilactobacillus parabuchneri: 9 reactions and 6 genes.
The model file names no subsystems; reactions are grouped by the subsystem or pathway that their identifiers have in BiGG, VMH, KEGG or MetaCyc, so a group may be only a fragment of its pathway.

1. D-erythrose 4-phosphate:NAD+ oxidoreductase, EC 1.2.1.72
   H2O + NAD + D-Erythrose4-phosphate → NADH + 2 H+ + 4-Phosphoerythronate  (cytosol)
   Genes: FAM21731_RS06360 and FAM21731_RS09895

2. ATP:pyridoxal 5'-phosphotransferase, EC 2.7.1.35
   ATP + Pyridoxal ⇌ ADP + Pyridoxal phosphate + H+  (cytosol)
   Genes: FAM21731_RS05515

3. O-Phospho-4-hydroxy-L-threonine phospho-lyase (adding water), EC 4.2.3.1
   H2O + 4-(Phosphonooxy)-threonine → Phosphate + 4-Hydroxy-L-threonine  (cytosol)
   Genes: FAM21731_RS05270

4. ATP:pyridoxine 5'-phosphotransferase, EC 2.7.1.-, 2.7.1.35
   ATP + Pyridoxol ⇌ ADP + H+ + Pyridoxine phosphate  (cytosol)
   Genes: FAM21731_RS05515

5. Pyridoxine 5-phosphate:oxygen oxidoreductase (deaminating), EC 1.4.3.5
   O2 + Pyridoxine phosphate → Pyridoxal phosphate + H2O2  (cytosol)
   Genes: FAM21731_RS12155

6. ATP:pyridoxal 5'-phosphotransferase, EC 2.7.1.35
   ATP + PM ⇌ ADP + H+ + Pyridoxamine phosphate  (cytosol)
   Genes: FAM21731_RS05515

7. Pyridoxamine-5'-phosphate:oxygen oxidoreductase (deaminating), EC 1.4.3.5
   H2O + O2 + Pyridoxamine phosphate → NH3 + Pyridoxal phosphate + H2O2  (cytosol)
   Genes: FAM21731_RS12155

8. O-Phospho-4-hydroxy-L-threonine:2-oxoglutarate aminotransferase, EC 2.6.1.52
   2-Oxoglutarate + 4-(Phosphonooxy)-threonine ⇌ L-Glutamate + 2-Oxo-3-hydroxy-4-phosphobutanoate  (cytosol)
   Genes: FAM21731_RS03440

9. Pyridoxal 5-phosphate synthase
   L-Glutamine + Glyceraldehyde3-phosphate + D-Ribulose5-phosphate → 3 H2O + Phosphate + Pyridoxal phosphate + L-Glutamate + H+  (cytosol)

Genes: FAM21731_RS06360, FAM21731_RS09895, FAM21731_RS12155, FAM21731_RS05515, FAM21731_RS05270, FAM21731_RS03440

Subsystem: Vitamin B6 metabolism